One subsystem of 1261069.4 (emmamglass/bacterialvaginosis_interactions), a genome-scale metabolic model of Gardnerella vaginalis JCP8481A: 9 reactions and 7 genes.
The model file names no subsystems; reactions are grouped by the subsystem or pathway that their identifiers have in BiGG, VMH, KEGG or MetaCyc, so a group may be only a fragment of its pathway.
Identifiers like gva:HMPREF0424_0313 are KEGG genes, often of other species, which seem to stand in for this genome's matching genes.

reaction | equation | compartment | EC | gene rule | PMID
Atp:(R)-5-Diphosphomevalonate Carboxy-Lyase (Adding Atp; Isopentenyl-Diphosphate-Forming) | 5-diphosphomevalonate + ATP => Isopentenyldiphosphate + ADP + Phosphate + CO2 | cytosol | 4.1.1.33 | gva:HMPREF0424_0313 | -
Di-Trans,Poly-Cis-Decaprenyl-Diphosphate:Isopentenyl-Diphosphate | trans,trans,cis-Geranylgeranyl diphosphate + 7 Isopentenyldiphosphate => 7 PPi + 7 H+ + Bactoprenyl diphosphate | cytosol | 2.5.1.31 | gva:HMPREF0424_0451 | -
(2E,6E)-farnesyl diphosphate synthase | Geranyldiphosphate + Isopentenyldiphosphate => Farnesyldiphosphate + PPi + H+ | cytosol | 2.5.1.10 | gva:HMPREF0424_0690 | -
Trans,Trans-Farnesyl-Diphosphate:Isopentenyl-Diphosphate Farnesyltranstransferase | Isopentenyldiphosphate + Farnesyldiphosphate => Geranylgeranyl diphosphate + PPi + H+ | cytosol | 2.5.1.29 | gva:HMPREF0424_0690 | -
(2E,6E)-farnesyl diphosphate synthetase | Isopentenyldiphosphate + DMAPP => PPi + H+ + Geranyldiphosphate | cytosol | 2.5.1.1 | gva:HMPREF0424_0690 | -
Isopentenylpyrophosphate Isomerase | Isopentenyldiphosphate <=> DMAPP | cytosol | 5.3.3.2 | gva:HMPREF0424_0314 or piv:NCTC13079_01562 | -
(E)-4-hydroxy-3-methylbut-2-en-1-yl diphosphate reductase | 1-Hydroxy-2-methyl-2-butenyl 4-diphosphate + NADH + H+ => DMAPP + H2O + NAD | cytosol | 1.17.1.2 | thep:DYI95_005535 | -
(E)-4-hydroxy-3-methylbut-2-en-1-yl diphosphate reductase | NADPH + H+ + 1-Hydroxy-2-methyl-2-butenyl 4-diphosphate => H2O + NADP + Isopentenyldiphosphate | cytosol | 1.17.1.2 | thep:DYI95_005535 | -
Hydroxymethylglutaryl-Coa Reductase | Mevalonic acid + 2 NAD + CoA <=> HMG-CoA + 2 NADH + 2 H+ | cytosol | 1.1.1.88 | gva:HMPREF0424_0360 | -

Subsystem: Terpenoid backbone biosynthesis